# Quorum sensing - Synechococcus sp. PCC 6312
KEGG pathway syne02024
Organism: Synechococcus sp. PCC 6312 (Prokaryotes > Bacteria > Cyanobacteriota > Synechococcus)
Projected from a reference pathway through KEGG orthologs, so not all of it need apply to this organism.
Class: Cellular Processes > Cellular community - prokaryotes

[Genes]
* Syn6312_1992: hypothetical protein [K03666]
* Syn6312_2256: anthranilate synthase component I [K01657; EC 4.1.3.27]
* Syn6312_2556: anthranilate synthase, component II [K01658; EC 4.1.3.27]
* Syn6312_3731: 3-deoxy-D-arabinoheptulosonate-7-phosphate synthase [K01626; EC 2.5.1.54]
* Syn6312_0184: spermidine/putrescine-binding periplasmic protein [K02055]
* Syn6312_1890: amino acid/amide ABC transporter membrane protein 1, HAAT family [K01997]
* Syn6312_3258: amino acid/amide ABC transporter membrane protein 2, HAAT family [K01998]
* Syn6312_2562: amino acid/amide ABC transporter ATP-binding protein 1, HAAT family [K01995]
* Syn6312_2563: amino acid/amide ABC transporter ATP-binding protein 2, HAAT family [K01996]
* Syn6312_2848: RHS repeat-associated core domain protein [K20276]
* Syn6312_3329: cAMP-binding protein [K10914]
* Syn6312_0665: cAMP-binding protein [K10914]
* Syn6312_3678: methyltransferase family protein [K20331; EC 2.1.1.349]
* Syn6312_0253: diaminohydroxyphosphoribosylaminopyrimidine deaminase [K11752; EC 3.5.4.26, 1.1.1.193]
* Syn6312_3211: ABC-type dipeptide transport system, periplasmic component [K02035]
* Syn6312_2687: ABC-type dipeptide transport system, periplasmic component [K02035]
* Syn6312_1285: ABC-type dipeptide/oligopeptide/nickel transport system, permease component [K02033]
* Syn6312_2169: ABC-type dipeptide/oligopeptide/nickel transport system, permease component [K02033]
* Syn6312_3126: ABC-type dipeptide/oligopeptide/nickel transport system, permease component [K02034]
* Syn6312_3732: ABC-type dipeptide/oligopeptide/nickel transport system, permease component [K02034]
* Syn6312_3423: ATPase component of various ABC-type transport systems with duplicated ATPase domain [K02031]
* Syn6312_1612: ATPase component of various ABC-type transport systems with duplicated ATPase domain [K02031]
* Syn6312_3759: preprotein translocase subunit YidC [K03217]
* Syn6312_1882: preprotein translocase, SecE subunit [K03073]
* Syn6312_3622: protein translocase, SecG subunit [K03075]
* Syn6312_3174: protein translocase subunit secY/sec61 alpha [K03076]
* Syn6312_2580: protein translocase subunit secA [K03070; EC 7.4.2.8]
* Syn6312_0499: signal recognition particle-docking protein FtsY [K03110]
* Syn6312_2255: signal recognition particle subunit FFH/SRP54 (srp54) [K03106; EC 3.6.5.4]
